NAD de novo biosynthesis III in an organism or community that the file does not name
Subsystem of filtered-Reactions.tbl (DriesClose/Validation-PaRMMoSaHN), a genome-scale metabolic model of an organism or community that the file does not name. It holds 4 reactions and 4 genes.

reaction | equation | compartment | EC | gene rule | PMID
rxn00138_c0: deamido-NAD+:ammonia ligase (AMP-forming) | NH3 + ATP + Deamido-NAD -> 2 H+ + NAD + AMP + PPi | cytosol | 6.3.5.1 | OCPOBL_24195 | -
rxn00190_c0: Deamido-NAD+:L-glutamine amido-ligase (AMP-forming) | H2O + ATP + L-Glutamine + Deamido-NAD -> 2 H+ + NAD + L-Glutamate + AMP + PPi | cytosol | 6.3.5.1 | OCPOBL_24195 | -
rxn02988_c0: glycerone phosphate:iminosuccinate alkyltransferase (cyclizing) | Iminoaspartate + Glycerone-phosphate -> 2 H2O + Phosphate + Quinolinate | cytosol | 2.5.1.72 | OCPOBL_14040 | -
rxn02402_c0: Nicotinate-nucleotide:pyrophosphate phosphoribosyltransferase (carboxylating) | H+ + PRPP + Quinolinate -> CO2 + PPi + Nicotinate ribonucleotide | cytosol | 2.4.2.19 | OCPOBL_14030 or OCPOBL_14035 | -

Genes: OCPOBL_24195, OCPOBL_14030, OCPOBL_14035, OCPOBL_14040